AGORA2 Escherichia coli NE098: Glycerophospholipid metabolism (part 2 of 2)
Organism: Escherichia coli NE098
205 reactions and 77 genes.

104. anteisoheptadecanoyl-phosphatidylserine decarboxylase, EC 4.1.1.65
   H+ + Phosphatidylserine (14-methyl-hexadecanoyl, anteiso-C17) => CO2 + Phosphatidylethanolamine (14-methyl-hexadecanoyl, anteiso-C17)  (cytosol)
   Genes: BC02_RS26915

105. isotetradecanoyl-glycerol-3-phosphate O-acyltransferase, EC 2.3.1.15
   Glycerol 3-phosphate + H+ + fa1coa,Iso-C14:0 CoA Isotetradecanoyl-CoA => 1-isotetradecanoyl-sn-glycerol 3-phosphate (12-methyl-tridecanoyl, iso-C14) + CoA  (cytosol)
   Genes: (WP_001272796.1 or BC02_RS26280) or (BC02_RS20800 and BC02_RS08035)

106. isotetradecanoyl-1-acylglycerol-3-phosphate O-acyltransferase, EC 2.3.1.51
   1-isotetradecanoyl-sn-glycerol 3-phosphate (12-methyl-tridecanoyl, iso-C14) + fa1coa,Iso-C14:0 CoA Isotetradecanoyl-CoA => CoA + H+ + 1,2-diisotetradecanoyl-sn-glycerol 3-phosphate (12-methyl-tridecanoyl, iso-C14)  (cytosol)
   Genes: BC02_RS20590 or WP_001412666.1 or WP_000965712.1

107. isotetradecanoyl-phosphatidate cytidylyltransferase, EC 2.7.7.41
   CTP + H+ + 1,2-diisotetradecanoyl-sn-glycerol 3-phosphate (12-methyl-tridecanoyl, iso-C14) => CDP-1,2-diisotetradecanoylglycerol (12-methyl-tridecanoyl, iso-C14) + Diphosphate  (cytosol)
   Genes: BC02_RS10910 or WP_000890958.1 or BC02_RS01590 or WP_000922446.1

108. isotetradecanoyl-CDPdiacylglycerolsn-glycerol-3-phosphate 3-phosphatidyltransferase, EC 2.7.8.5
   CDP-1,2-diisotetradecanoylglycerol (12-methyl-tridecanoyl, iso-C14) + Glycerol 3-phosphate => CMP + H+ + Phosphatidylglycerophosphate (12-methyltridecanoyl, iso-C14)  (cytosol)
   Genes: WP_001160187.1 or BC02_RS14205 or BC02_RS10905

109. isotetradecanoyl-Phosphatidylglycerophosphate phosphohydrolase, EC 3.1.3.27
   H2O + Phosphatidylglycerophosphate (12-methyltridecanoyl, iso-C14) => Phosphatidylglycerol (12-methyltridecanoyl, iso-C14) + phosphate  (cytosol)
   Genes: (BC02_RS03185 or WP_000154043.1) or (WP_001256538.1 or BC02_RS10285)

110. isotetradecanoyl-CDPdiacylglycerol-serine O-phosphatidyltransferase, EC 2.7.8.8
   CDP-1,2-diisotetradecanoylglycerol (12-methyl-tridecanoyl, iso-C14) + L-serine => CMP + H+ + Phosphatidylserine (12-methyl-tridecanoyl, iso-C14)  (cytosol)
   Genes: BC02_RS18320

111. isotetradecanoyl-phosphatidylserine decarboxylase, EC 4.1.1.65
   H+ + Phosphatidylserine (12-methyl-tridecanoyl, iso-C14) => CO2 + Phosphatidylethanolamine (12-methyl-tridecanoyl, iso-C14)  (cytosol)
   Genes: BC02_RS26915

112. isopentadecanoyl-glycerol-3-phosphate O-acyltransferase, EC 2.3.1.15
   Glycerol 3-phosphate + H+ + fa3coa,Iso-C15:0 CoA Isopentadecanoyl-CoA => 1-isopentadecanoyl-sn-glycerol 3-phosphate (13-methyl-tetradecanoyl, iso-C15) + CoA  (cytosol)
   Genes: (WP_001272796.1 or BC02_RS26280) or (BC02_RS20800 and BC02_RS08035)

113. isopentadecanoyl-1-acylglycerol-3-phosphate O-acyltransferase, EC 2.3.1.51
   1-isopentadecanoyl-sn-glycerol 3-phosphate (13-methyl-tetradecanoyl, iso-C15) + fa3coa,Iso-C15:0 CoA Isopentadecanoyl-CoA => CoA + H+ + 1,2-diisopentadecanoyl-sn-glycerol 3-phosphate (13-methyl-tetradecanoyl, iso-C15)  (cytosol)
   Genes: WP_000965712.1 or WP_001412666.1 or BC02_RS20590

114. isopentadecanoyl-phosphatidate cytidylyltransferase, EC 2.7.7.41
   CTP + H+ + 1,2-diisopentadecanoyl-sn-glycerol 3-phosphate (13-methyl-tetradecanoyl, iso-C15) => CDP-1,2-diisopentadecanoylglycerol (13-methyl-tetradecanoyl, iso-C15) + Diphosphate  (cytosol)
   Genes: BC02_RS10910 or WP_000890958.1 or BC02_RS01590 or WP_000922446.1

115. isopentadecanoyl-CDPdiacylglycerolsn-glycerol-3-phosphate 3-phosphatidyltransferase, EC 2.7.8.5
   CDP-1,2-diisopentadecanoylglycerol (13-methyl-tetradecanoyl, iso-C15) + Glycerol 3-phosphate => CMP + H+ + Phosphatidylglycerophosphate (13-methyltetradecanoyl, iso-C15)  (cytosol)
   Genes: WP_001160187.1 or BC02_RS14205 or BC02_RS10905

116. isopentadecanoyl-Phosphatidylglycerophosphate phosphohydrolase, EC 3.1.3.27
   H2O + Phosphatidylglycerophosphate (13-methyltetradecanoyl, iso-C15) => Phosphatidylglycerol (13-methyltetradecanoyl, iso-C15) + phosphate  (cytosol)
   Genes: (WP_000154043.1 or BC02_RS03185) or (BC02_RS10285 or WP_001256538.1)

117. isopentadecanoyl-CDPdiacylglycerol-serine O-phosphatidyltransferase, EC 2.7.8.8
   CDP-1,2-diisopentadecanoylglycerol (13-methyl-tetradecanoyl, iso-C15) + L-serine => CMP + H+ + Phosphatidylserine (13-methyl-tetradecanoyl, iso-C15)  (cytosol)
   Genes: BC02_RS18320

118. isopentadecanoyl-phosphatidylserine decarboxylase, EC 4.1.1.65
   H+ + Phosphatidylserine (13-methyl-tetradecanoyl, iso-C15) => CO2 + Phosphatidylethanolamine (13-methyl-tetradecanoyl, iso-C15)  (cytosol)
   Genes: BC02_RS26915

119. isohexadecanoyl-glycerol-3-phosphate O-acyltransferase, EC 2.3.1.15
   Glycerol 3-phosphate + H+ + fa6coa,Iso-C16:0 CoA Isohexadecanoyl-CoA => 1-isohexadecanoyl-sn-glycerol 3-phosphate (14-methyl-pentadecanoyl, iso-C16) + CoA  (cytosol)
   Genes: (BC02_RS26280 or WP_001272796.1) or (BC02_RS08035 and BC02_RS20800)

120. isohexadecanoyl-1-acylglycerol-3-phosphate O-acyltransferase, EC 2.3.1.51
   1-isohexadecanoyl-sn-glycerol 3-phosphate (14-methyl-pentadecanoyl, iso-C16) + fa6coa,Iso-C16:0 CoA Isohexadecanoyl-CoA => CoA + H+ + 1,2-diisohexadecanoyl-sn-glycerol 3-phosphate (14-methyl-pentadecanoyl, iso-C16)  (cytosol)
   Genes: BC02_RS20590 or WP_001412666.1 or WP_000965712.1

121. isohexadecanoyl-phosphatidate cytidylyltransferase, EC 2.7.7.41
   CTP + H+ + 1,2-diisohexadecanoyl-sn-glycerol 3-phosphate (14-methyl-pentadecanoyl, iso-C16) => CDP-1,2-diisohexadecanoylglycerol (14-methyl-pentadecanoyl, iso-C16) + Diphosphate  (cytosol)
   Genes: WP_000890958.1 or BC02_RS10910 or BC02_RS01590 or WP_000922446.1

122. isohexadecanoyl-CDPdiacylglycerolsn-glycerol-3-phosphate 3-phosphatidyltransferase, EC 2.7.8.5
   CDP-1,2-diisohexadecanoylglycerol (14-methyl-pentadecanoyl, iso-C16) + Glycerol 3-phosphate => CMP + H+ + Phosphatidylglycerophosphate (14-methylpentadecanoyl, iso-C16)  (cytosol)
   Genes: WP_001160187.1 or BC02_RS14205 or BC02_RS10905

123. isohexadecanoyl-Phosphatidylglycerophosphate phosphohydrolase, EC 3.1.3.27
   H2O + Phosphatidylglycerophosphate (14-methylpentadecanoyl, iso-C16) => Phosphatidylglycerol (14-methylpentadecanoyl, iso-C16) + phosphate  (cytosol)
   Genes: (WP_000154043.1 or BC02_RS03185) or (WP_001256538.1 or BC02_RS10285)

124. isohexadecanoyl-CDPdiacylglycerol-serine O-phosphatidyltransferase, EC 2.7.8.8
   CDP-1,2-diisohexadecanoylglycerol (14-methyl-pentadecanoyl, iso-C16) + L-serine => CMP + H+ + Phosphatidylserine (14-methyl-pentadecanoyl, iso-C16)  (cytosol)
   Genes: BC02_RS18320

125. isohexadecanoyl-phosphatidylserine decarboxylase, EC 4.1.1.65
   H+ + Phosphatidylserine (14-methyl-pentadecanoyl, iso-C16) => CO2 + Phosphatidylethanolamine (14-methyl-pentadecanoyl, iso-C16)  (cytosol)
   Genes: BC02_RS26915

126. isoheptadecanoyl-glycerol-3-phosphate O-acyltransferase, EC 2.3.1.15
   Glycerol 3-phosphate + fa11coa, Iso-C17:0 CoA Isoheptadecanoyl-CoA => 1-isoheptadecanoyl-sn-glycerol 3-phosphate (15-methyl-hexadecanoyl, iso-C17) + CoA  (cytosol)
   Genes: (BC02_RS26280 or WP_001272796.1) or (BC02_RS08035 and BC02_RS20800)

127. isoheptadecanoyl-1-acylglycerol-3-phosphate O-acyltransferase, EC 2.3.1.51
   1-isoheptadecanoyl-sn-glycerol 3-phosphate (15-methyl-hexadecanoyl, iso-C17) + fa11coa, Iso-C17:0 CoA Isoheptadecanoyl-CoA => CoA + 1,2-diisoheptadecanoyl-sn-glycerol 3-phosphate (15-methyl-hexadecanoyl, iso-C17)  (cytosol)
   Genes: BC02_RS20590 or WP_001412666.1 or WP_000965712.1

128. isoheptadecanoyl-phosphatidate cytidylyltransferase, EC 2.7.7.41
   CTP + H+ + 1,2-diisoheptadecanoyl-sn-glycerol 3-phosphate (15-methyl-hexadecanoyl, iso-C17) => CDP-1,2-diisoheptadecanoylglycerol (15-methyl-hexadecanoyl, iso-C17) + Diphosphate  (cytosol)
   Genes: WP_000890958.1 or BC02_RS10910 or BC02_RS01590 or WP_000922446.1

129. isoheptadecanoyl-CDPdiacylglycerolsn-glycerol-3-phosphate 3-phosphatidyltransferase, EC 2.7.8.5
   CDP-1,2-diisoheptadecanoylglycerol (15-methyl-hexadecanoyl, iso-C17) + Glycerol 3-phosphate => CMP + H+ + Phosphatidylglycerophosphate (15-methyl-hexadecanoyl, iso-C17)  (cytosol)
   Genes: WP_001160187.1 or BC02_RS14205 or BC02_RS10905

130. isoheptadecanoyl-Phosphatidylglycerophosphate phosphohydrolase, EC 3.1.3.27
   H2O + Phosphatidylglycerophosphate (15-methyl-hexadecanoyl, iso-C17) => Phosphatidylglycerol (15-methyl-hexadecanoyl, iso-C17) + phosphate  (cytosol)
   Genes: (BC02_RS03185 or WP_000154043.1) or (WP_001256538.1 or BC02_RS10285)

131. isoheptadecanoyl-CDPdiacylglycerol-serine O-phosphatidyltransferase, EC 2.7.8.8
   CDP-1,2-diisoheptadecanoylglycerol (15-methyl-hexadecanoyl, iso-C17) + L-serine => CMP + H+ + Phosphatidylserine (15-methyl-hexadecanoyl, iso-C17)  (cytosol)
   Genes: BC02_RS18320

132. isoheptadecanoyl-phosphatidylserine decarboxylase, EC 4.1.1.65
   H+ + Phosphatidylserine (15-methyl-hexadecanoyl, iso-C17) => CO2 + Phosphatidylethanolamine (15-methyl-hexadecanoyl, iso-C17)  (cytosol)
   Genes: BC02_RS26915

133. Glycerol-3-Phosphate Dehydrogenase (NAD), EC 1.1.1.94
   Glycerol 3-phosphate + NAD+ <=> Dihydroxyacetone phosphate + H+ + NADH  (cytosol)
   Genes: BC02_RS23695 or BC02_RS23695

134. Alkaline Phosphatase, EC 3.1.3.1
   Dihydroxyacetone phosphate + H2O => glycerone + phosphate  (cytosol)
   Genes: (BC02_RS02985 or WP_001301493.1) or (WP_000114286.1 or WP_000985542.1)

135. Acyl-CoA:glycerone-phosphate O-acyltransferase
   Acyl coenzyme A + Dihydroxyacetone phosphate <=> 1-acylglycerone 3-phosphate(2-) + CoA + H+  (cytosol)
   Genes: WP_001122786.1 or BC02_RS26085

136. glycerol-3-phosphate dehydrogenase (NADP), EC 1.1.1.94
   Glycerol 3-phosphate + NADP+ => Dihydroxyacetone phosphate + H+ + NADPH  (cytosol)
   Genes: BC02_RS23695 or BC02_RS23695

137. glycerol-3-phosphate dehydrogenase (ubiquinone-8), EC 1.1.99.5
   Glycerol 3-phosphate + Ubiquinone-8 => Dihydroxyacetone phosphate + Ubiquinol-8  (cytosol)
   Genes: WP_000448121.1

138. glycerol-3-phosphate dehydrogenase (menaquinone-8), EC 1.1.99.5
   Glycerol 3-phosphate + Menaquinone 8 => Dihydroxyacetone phosphate + Menaquinol 8  (cytosol)
   Genes: BC02_RS22535 or ((BC02_RS16255 or WP_001209872.1) and (WP_000857257.1 or BC02_RS16250))

139. glycerol-3-phosphate dehydrogenase (demethylmenaquinone-8), EC 1.1.99.5
   2-Demethylmenaquinone 8 + Glycerol 3-phosphate => 2-Demethylmenaquinol 8 + Dihydroxyacetone phosphate  (cytosol)
   Genes: BC02_RS22535 or ((BC02_RS16250 or WP_000857257.1) and (WP_001209872.1 or BC02_RS16255))

140. glycerol 3 phosphate dehydrogenase FAD irreversible
   FAD + Glycerol 3-phosphate => Dihydroxyacetone phosphate + FADH2  (cytosol)
   Genes: (BC02_RS16255 or WP_001209872.1) or BC02_RS22535 or (WP_000857257.1 or BC02_RS16250) or WP_000448121.1

141. Glycerol:NADP+ Oxidoreductase, EC 1.1.1.72
   Glycerol + NADP+ <=> D-Glyceraldehyde + H+ + NADPH  (cytosol)
   Genes: WP_001186359.1

142. Phosphatidylserine syntase (n-C14:0), EC 2.7.8.8
   CDP-1,2-ditetradecanoylglycerol + L-serine => CMP + H+ + phosphatidylserine (ditetradecanoyl, n-C14:0)  (cytosol)
   Genes: BC02_RS18320

143. Phosphatidylserine decarboxylase (n-C14:0), EC 4.1.1.65
   H+ + phosphatidylserine (ditetradecanoyl, n-C14:0) => CO2 + phosphatidylethanolamine (ditetradecanoyl, n-C14:0)  (cytosol)
   Genes: BC02_RS26915

144. N-Acyl-L-amino-acid amidohydrolase
   N-Acyl-L-amino acid + H2O <=> R total + H+ + L-2-Amino acid  (cytosol)
   Genes: WP_001277793.1

145. 6-carboxyhexanoate-CoA ligase, EC 6.2.1.14
   ATP + CoA + Pimelate => AMP + Pimeloyl-CoA + Diphosphate  (cytosol)

146. diacylglycerol kinase (n-C12:0), EC 2.7.1.107
   1,2-Diacyl-sn-glycerol (didodecanoyl, n-C12:0) + ATP => ADP + H+ + 1,2-didodecanoyl-sn-glycerol 3-phosphate  (cytosol)
   Genes: BC02_RS26285 or BC02_RS07025 or WP_000024297.1 or WP_000002907.1

147. diacylglycerol kinase (n-C14:0), EC 2.7.1.107
   1,2-Diacyl-sn-glycerol (ditetradecanoyl, n-C14:0) + ATP => ADP + H+ + 1,2-ditetradecanoyl-sn-glycerol 3-phosphate  (cytosol)
   Genes: BC02_RS26285 or BC02_RS07025 or WP_000024297.1 or WP_000002907.1

148. diacylglycerol kinase (n-C14:1), EC 2.7.1.107
   1,2-Diacyl-sn-glycerol (ditetradec-7-enoyl, n-C14:1) + ATP => ADP + H+ + 1,2-ditetradec-7-enoyl-sn-glycerol 3-phosphate  (cytosol)
   Genes: WP_000002907.1 or WP_000024297.1 or BC02_RS26285 or BC02_RS07025

149. diacylglycerol kinase (n-C16:0), EC 2.7.1.107
   1,2-Diacyl-sn-glycerol (dihexadecanoyl, n-C16:0) + ATP => ADP + H+ + 1,2-dihexadecanoyl-sn-glycerol 3-phosphate  (cytosol)
   Genes: BC02_RS26285 or BC02_RS07025 or WP_000024297.1 or WP_000002907.1

150. diacylglycerol kinase (n-C16:1), EC 2.7.1.107
   1,2-Diacyl-sn-glycerol (dihexadec-9-enoyl, n-C16:1) + ATP => ADP + H+ + 1,2-dihexadec-9-enoyl-sn-glycerol 3-phosphate  (cytosol)
   Genes: BC02_RS07025 or BC02_RS26285 or WP_000024297.1 or WP_000002907.1

151. diacylglycerol kinase (n-C18:0), EC 2.7.1.107
   1,2-Diacyl-sn-glycerol (dioctadecanoyl, n-C18:0) + ATP => ADP + H+ + 1,2-dioctadecanoyl-sn-glycerol 3-phosphate  (cytosol)
   Genes: BC02_RS26285 or BC02_RS07025 or WP_000002907.1 or WP_000024297.1

152. diacylglycerol kinase (n-C18:1), EC 2.7.1.107
   1,2-Diacyl-sn-glycerol (dioctadec-11-enoyl, n-C18:1) + ATP => ADP + H+ + 1,2-dioctadec-11-enoyl-sn-glycerol 3-phosphate  (cytosol)
   Genes: WP_000002907.1 or WP_000024297.1 or BC02_RS26285 or BC02_RS07025

153. Ethanolamine-Phosphate Cytidylyltransferase, EC 2.7.7.14
   (2-Aminoethyl)phosphonate + CTP + H+ => CMP-2-aminoethylphosphonate + Diphosphate  (cytosol)
   Genes: BC02_RS04255

154. Glycerophosphodiester Phosphodiesterase (Glycerophosphocholine), EC 3.1.4.2, 3.1.4.46
   sn-Glycero-3-phosphocholine + H2O => Choline + Glycerol 3-phosphate + H+  (cytosol)
   Genes: (WP_000073575.1 or WP_000779084.1 or BC02_RS22655) or BC02_RS16240

155. Choline dehydrogenase (NADP)
   Choline + NADP+ <=> betaine aldehyde + H+ + NADPH  (cytosol)
   Genes: BC02_RS27430 or BC02_RS02700 or BC02_RS09535 or BC02_RS23590 or BC02_RS11295

156. Phosphatidylcholine:Sterol O-Acyltransferase, EC 2.3.1.43
   cholesterol + Phosphatidylcholine => lysophosphatidylcholine + cholesterol ester  (cytosol)
   Genes: BC02_RS05265 or WP_000118816.1

157. Lysolecithin 2,3-acylmutase
   2-Acyl-Sn-Glycero-3-Phosphocholine <=> lysophosphatidylcholine  (cytosol)
   Genes: WP_000071140.1 or BC02_RS21400

158. anteisoheptadecanoyl-Diacylglycerol kinase, EC 2.7.1.107
   1,2-Dianteisoheptadecanoyl-sn-glycerol + ATP => ADP + H+ + 1,2-dianteisoheptadecanoyl-sn-glycerol 3-phosphate (14-methyl-hexadecanoyl, anteiso-C17)  (cytosol)
   Genes: WP_000002907.1 or WP_000024297.1 or BC02_RS07025 or BC02_RS26285

159. anteisopentadecanoyl-Diacylglycerol kinase, EC 2.7.1.107
   1,2-Dianteisopentadecanoyl-sn-glycerol + ATP => ADP + H+ + 1,2-dianteisopentadecanoyl-sn-glycerol 3-phosphate (12-methyl-tetradecanoyl, anteiso-C15)  (cytosol)
   Genes: BC02_RS07025 or BC02_RS26285 or WP_000002907.1 or WP_000024297.1

160. isoheptadecanoyl-Diacylglycerol kinase, EC 2.7.1.107
   1,2-Diisoheptadecanoyl-sn-glycerol + ATP => ADP + H+ + 1,2-diisoheptadecanoyl-sn-glycerol 3-phosphate (15-methyl-hexadecanoyl, iso-C17)  (cytosol)
   Genes: BC02_RS07025 or BC02_RS26285 or WP_000024297.1 or WP_000002907.1

161. isohexadecanoyl-Diacylglycerol kinase, EC 2.7.1.107
   1,2-Diisohexadecanoyl-sn-glycerol + ATP => ADP + H+ + 1,2-diisohexadecanoyl-sn-glycerol 3-phosphate (14-methyl-pentadecanoyl, iso-C16)  (cytosol)
   Genes: BC02_RS07025 or BC02_RS26285 or WP_000024297.1 or WP_000002907.1

162. isopentadecanoyl-Diacylglycerol kinase, EC 2.7.1.107
   1,2-Diisopentadecanoyl-sn-glycerol + ATP => ADP + H+ + 1,2-diisopentadecanoyl-sn-glycerol 3-phosphate (13-methyl-tetradecanoyl, iso-C15)  (cytosol)
   Genes: BC02_RS07025 or BC02_RS26285 or WP_000002907.1 or WP_000024297.1

163. isotetradecanoyl-Diacylglycerol kinase, EC 2.7.1.107
   1,2-Diisotetradecanoyl-sn-glycerol + ATP => ADP + H+ + 1,2-diisotetradecanoyl-sn-glycerol 3-phosphate (12-methyl-tridecanoyl, iso-C14)  (cytosol)
   Genes: BC02_RS07025 or BC02_RS26285 or WP_000024297.1 or WP_000002907.1

164. Lysophospholipase L1 (2-acylglycerophosphoethanolamine, n-C12:0), EC 3.1.1.5
   1-Acyl-sn-glycero-3-phosphoethanolamine (n-C12:0) + H2O => laurate + sn-Glycero-3-phosphoethanolamine + H+  (cytosol)
   Genes: BC02_RS25100 or WP_000487652.1

165. Glycerophosphodiester phosphodiesterase (Glycerophosphoethanolamine), EC 3.1.4.46
   sn-Glycero-3-phosphoethanolamine + H2O => Ethanolamine + Glycerol 3-phosphate + H+  (cytosol)
   Genes: (WP_000779084.1 or BC02_RS22655 or WP_000073575.1) or BC02_RS16240

166. Lysophospholipase L1 (2-acylglycerophosphoethanolamine, n-C14:0), EC 3.1.1.5
   1-Acyl-sn-glycero-3-phosphoethanolamine (n-C14:0) + H2O => sn-Glycero-3-phosphoethanolamine + H+ + tetradecanoate (n-C14:0)  (cytosol)
   Genes: WP_000487652.1 or BC02_RS25100

167. Lysophospholipase L1 (2-acylglycerophosphoethanolamine, n-C14:1), EC 3.1.1.5
   1-Acyl-sn-glycero-3-phosphoethanolamine (n-C14:1) + H2O => sn-Glycero-3-phosphoethanolamine + H+ + tetradecenoate (n-C14:1)  (cytosol)
   Genes: WP_000487652.1 or BC02_RS25100

168. Lysophospholipase L1 (2-acylglycerophosphoethanolamine, n-C16:0), EC 3.1.1.5
   1-Acyl-sn-glycero-3-phosphoethanolamine (n-C16:0) + H2O => sn-Glycero-3-phosphoethanolamine + H+ + Hexadecanoate (n-C16:0)  (cytosol)
   Genes: BC02_RS25100 or WP_000487652.1

169. Lysophospholipase L1 (2-acylglycerophosphoethanolamine, n-C16:1), EC 3.1.1.5
   1-Acyl-sn-glycero-3-phosphoethanolamine (n-C16:1) + H2O => sn-Glycero-3-phosphoethanolamine + H+ + Hexadecenoate (n-C16:1)  (cytosol)
   Genes: WP_000487652.1 or BC02_RS25100

170. Lysophospholipase L1 (2-acylglycerophosphoethanolamine, n-C18:0), EC 3.1.1.5
   1-Acyl-sn-glycero-3-phosphoethanolamine (n-C18:0) + H2O => sn-Glycero-3-phosphoethanolamine + H+ + octadecanoate (n-C18:0)  (cytosol)
   Genes: WP_000487652.1 or BC02_RS25100

171. Lysophospholipase L1 (2-acylglycerophosphoethanolamine, n-C18:1), EC 3.1.1.5
   1-Acyl-sn-glycero-3-phosphoethanolamine (n-C18:1) + H2O => sn-Glycero-3-phosphoethanolamine + H+ + octadecenoate (n-C18:1)  (cytosol)
   Genes: WP_000487652.1 or BC02_RS25100

172. Lysophospholipase L1 (2-acylglycerophosphoglycerol, n-C12:0), EC 3.1.1.5
   1-Acyl-sn-glycero-3-phosphoglycerol (n-C12:0) + H2O => laurate + Glycerophosphoglycerol + H+  (cytosol)
   Genes: WP_000487652.1 or BC02_RS25100

173. Glycerophosphodiester phosphodiesterase (Glycerophosphoglycerol), EC 3.1.4.46
   Glycerophosphoglycerol + H2O => Glycerol 3-phosphate + Glycerol + H+  (cytosol)
   Genes: (BC02_RS22655 or WP_000779084.1 or WP_000073575.1) or BC02_RS16240

174. Lysophospholipase L1 (2-acylglycerophosphoglycerol, n-C14:0), EC 3.1.1.5
   1-Acyl-sn-glycero-3-phosphoglycerol (n-C14:0) + H2O => Glycerophosphoglycerol + H+ + tetradecanoate (n-C14:0)  (cytosol)
   Genes: WP_000487652.1 or BC02_RS25100

175. Lysophospholipase L1 (2-acylglycerophosphoglycerol, n-C14:1), EC 3.1.1.5
   1-Acyl-sn-glycero-3-phosphoglycerol (n-C14:1) + H2O => Glycerophosphoglycerol + H+ + tetradecenoate (n-C14:1)  (cytosol)
   Genes: BC02_RS25100 or WP_000487652.1

176. Lysophospholipase L1 (2-acylglycerophosphoglycerol, n-C16:0), EC 3.1.1.5
   1-Acyl-sn-glycero-3-phosphoglycerol (n-C16:0) + H2O => Glycerophosphoglycerol + H+ + Hexadecanoate (n-C16:0)  (cytosol)
   Genes: BC02_RS25100 or WP_000487652.1

177. Lysophospholipase L1 (2-acylglycerophosphoglycerol, n-C16:1), EC 3.1.1.5
   1-Acyl-sn-glycero-3-phosphoglycerol (n-C16:1) + H2O => Glycerophosphoglycerol + H+ + Hexadecenoate (n-C16:1)  (cytosol)
   Genes: BC02_RS25100 or WP_000487652.1

178. Lysophospholipase L1 (2-acylglycerophosphoglycerol, n-C18:0), EC 3.1.1.5
   1-Acyl-sn-glycero-3-phosphoglycerol (n-C18:0) + H2O => Glycerophosphoglycerol + H+ + octadecanoate (n-C18:0)  (cytosol)
   Genes: BC02_RS25100 or WP_000487652.1

179. Lysophospholipase L1 (2-acylglycerophosphoglycerol, n-C18:1), EC 3.1.1.5
   1-Acyl-sn-glycero-3-phosphoglycerol (n-C18:1) + H2O => Glycerophosphoglycerol + H+ + octadecenoate (n-C18:1)  (cytosol)
   Genes: WP_000487652.1 or BC02_RS25100

180. Lysophospholipase L2 (2-acylglycerophosphotidate, n-C12:0), EC 3.1.1.5
   2-dodecanoyl-sn-glycerol 3-phosphate + H2O => laurate + Glycerol 3-phosphate + 2 H+  (cytosol)
   Genes: BC02_RS25100 or WP_000487652.1

181. Lysophospholipase L2 (2-acylglycerophosphotidate, n-C14:0), EC 3.1.1.5
   2-tetradecanoyl-sn-glycerol 3-phosphate + H2O => Glycerol 3-phosphate + 2 H+ + tetradecanoate (n-C14:0)  (cytosol)
   Genes: WP_000487652.1 or BC02_RS25100

182. Lysophospholipase L2 (2-acylglycerophosphotidate, n-C14:1), EC 3.1.1.5
   2-tetradec-7-enoyl-sn-glycerol 3-phosphate + H2O => Glycerol 3-phosphate + 2 H+ + tetradecenoate (n-C14:1)  (cytosol)
   Genes: WP_000487652.1 or BC02_RS25100

183. Lysophospholipase L2 (2-acylglycerophosphotidate, n-C16:0), EC 3.1.1.5
   2-hexadecanoyl-sn-glycerol 3-phosphate + H2O => Glycerol 3-phosphate + 2 H+ + Hexadecanoate (n-C16:0)  (cytosol)
   Genes: WP_000487652.1 or BC02_RS25100

184. Lysophospholipase L2 (2-acylglycerophosphotidate, n-C16:1), EC 3.1.1.5
   2-hexadec-9-enoyl-sn-glycerol 3-phosphate + H2O => Glycerol 3-phosphate + 2 H+ + Hexadecenoate (n-C16:1)  (cytosol)
   Genes: BC02_RS25100 or WP_000487652.1

185. Lysophospholipase L2 (2-acylglycerophosphotidate, n-C18:0), EC 3.1.1.5
   2-octadecanoyl-sn-glycerol 3-phosphate + H2O => Glycerol 3-phosphate + 2 H+ + octadecanoate (n-C18:0)  (cytosol)
   Genes: BC02_RS25100 or WP_000487652.1

186. Lysophospholipase L2 (2-acylglycerophosphotidate, n-C18:1), EC 3.1.1.5
   2-octadec-11-enoyl-sn-glycerol 3-phosphate + H2O => Glycerol 3-phosphate + 2 H+ + octadecenoate (n-C18:1)  (cytosol)
   Genes: BC02_RS25100 or WP_000487652.1

187. Lysophospholipase L2 (2-acylglycerophosphoethanolamine, n-C12:0), EC 3.1.1.5
   2-Acyl-sn-glycero-3-phosphoethanolamine (n-C12:0) + H2O => laurate + sn-Glycero-3-phosphoethanolamine + H+  (cytosol)
   Genes: BC02_RS25100 or WP_000487652.1

188. Lysophospholipase L2 (2-acylglycerophosphoethanolamine, n-C14:0), EC 3.1.1.5
   2-Acyl-sn-glycero-3-phosphoethanolamine (n-C14:0) + H2O => sn-Glycero-3-phosphoethanolamine + H+ + tetradecanoate (n-C14:0)  (cytosol)
   Genes: BC02_RS25100 or WP_000487652.1

189. Lysophospholipase L2 (2-acylglycerophosphoethanolamine, n-C14:1), EC 3.1.1.5
   2-Acyl-sn-glycero-3-phosphoethanolamine (n-C14:1) + H2O => sn-Glycero-3-phosphoethanolamine + H+ + tetradecenoate (n-C14:1)  (cytosol)
   Genes: WP_000487652.1 or BC02_RS25100

190. Lysophospholipase L2 (2-acylglycerophosphoethanolamine, n-C16:0), EC 3.1.1.5
   2-Acyl-sn-glycero-3-phosphoethanolamine (n-C16:0) + H2O => sn-Glycero-3-phosphoethanolamine + H+ + Hexadecanoate (n-C16:0)  (cytosol)
   Genes: BC02_RS25100 or WP_000487652.1

191. Lysophospholipase L2 (2-acylglycerophosphoethanolamine, n-C16:1), EC 3.1.1.5
   2-Acyl-sn-glycero-3-phosphoethanolamine (n-C16:1) + H2O => sn-Glycero-3-phosphoethanolamine + H+ + Hexadecenoate (n-C16:1)  (cytosol)
   Genes: BC02_RS25100 or WP_000487652.1

192. Lysophospholipase L2 (2-acylglycerophosphoethanolamine, n-C18:0), EC 3.1.1.5
   2-Acyl-sn-glycero-3-phosphoethanolamine (n-C18:0) + H2O => sn-Glycero-3-phosphoethanolamine + H+ + octadecanoate (n-C18:0)  (cytosol)
   Genes: WP_000487652.1 or BC02_RS25100

193. Lysophospholipase L2 (2-acylglycerophosphoethanolamine, n-C18:1), EC 3.1.1.5
   2-Acyl-sn-glycero-3-phosphoethanolamine (n-C18:1) + H2O => sn-Glycero-3-phosphoethanolamine + H+ + octadecenoate (n-C18:1)  (cytosol)
   Genes: BC02_RS25100 or WP_000487652.1

194. Lysophospholipase L2 (2-acylglycerophosphoglycerol, n-C12:0), EC 3.1.1.5
   2-Acyl-sn-glycero-3-phosphoglycerol (n-C12:0) + H2O => laurate + Glycerophosphoglycerol + H+  (cytosol)
   Genes: WP_000487652.1 or BC02_RS25100

195. Lysophospholipase L2 (2-acylglycerophosphoglycerol, n-C14:0), EC 3.1.1.5
   2-Acyl-sn-glycero-3-phosphoglycerol (n-C14:0) + H2O => Glycerophosphoglycerol + H+ + tetradecanoate (n-C14:0)  (cytosol)
   Genes: WP_000487652.1 or BC02_RS25100

196. Lysophospholipase L2 (2-acylglycerophosphoglycerol, n-C14:1), EC 3.1.1.5
   2-Acyl-sn-glycero-3-phosphoglycerol (n-C14:1) + H2O => Glycerophosphoglycerol + H+ + tetradecenoate (n-C14:1)  (cytosol)
   Genes: BC02_RS25100 or WP_000487652.1

197. Lysophospholipase L2 (2-acylglycerophosphoglycerol, n-C16:0), EC 3.1.1.5
   2-Acyl-sn-glycero-3-phosphoglycerol (n-C16:0) + H2O => Glycerophosphoglycerol + H+ + Hexadecanoate (n-C16:0)  (cytosol)
   Genes: WP_000487652.1 or BC02_RS25100

198. Lysophospholipase L2 (2-acylglycerophosphoglycerol, n-C16:1), EC 3.1.1.5
   2-Acyl-sn-glycero-3-phosphoglycerol (n-C16:1) + H2O => Glycerophosphoglycerol + H+ + Hexadecenoate (n-C16:1)  (cytosol)
   Genes: WP_000487652.1 or BC02_RS25100

199. Lysophospholipase L2 (2-acylglycerophosphoglycerol, n-C18:0), EC 3.1.1.5
   2-Acyl-sn-glycero-3-phosphoglycerol (n-C18:0) + H2O => Glycerophosphoglycerol + H+ + octadecanoate (n-C18:0)  (cytosol)
   Genes: WP_000487652.1 or BC02_RS25100

200. Lysophospholipase L2 (2-acylglycerophosphoglycerol, n-C18:1), EC 3.1.1.5
   2-Acyl-sn-glycero-3-phosphoglycerol (n-C18:1) + H2O => Glycerophosphoglycerol + H+ + octadecenoate (n-C18:1)  (cytosol)
   Genes: BC02_RS25100 or WP_000487652.1

201. Serine-phosphoethanolamine ethanolaminephosphohydrolase
   H2O + Serine phosphoethanolamine <=> O-phosphonatoethanaminium(1-) + H+ + L-serine  (cytosol)
   Genes: BC02_RS20675

202. Phosphoethanolamine Cytidyltransferase, EC 2.7.7.14
   CTP + O-phosphonatoethanaminium(1-) + H+ => CDP-ethanolamine(1-) + Diphosphate  (cytosol)
   Genes: BC02_RS04255

203. Alkyl Acylglycerol Phosphoethanolamine Transferase
   1-alkyl 2-acylglycerol + CDP-ethanolamine(1-) + H+ => 1-alkyl 2-acylglycerol 3-phosphoethanolamine + CMP + H2O  (cytosol)
   Genes: WP_000964134.1 or BC02_RS01155

204. S-Adenosyl-L-Methionine:Ethanolamine-Phosphate N-Methyltransferase, EC 2.1.1.103
   S-Adenosyl-L-methionine + O-phosphonatoethanaminium(1-) <=> N-methylethanolaminium phosphate(1-) + S-Adenosyl-L-homocysteine + H+  (cytosol)
   Genes: WP_000139119.1

205. CTP:N-methylethanolamine-phosphate cytidylyltransferase
   N-methylethanolaminium phosphate(1-) + CTP + H+ <=> CDP-N-methylethanolamine + Diphosphate  (cytosol)
   Genes: WP_000246158.1 or BC02_RS19050